A KEGG organism pathway
Organism: Enterobacter sp. JBIWA008 (Prokaryotes > Bacteria > Enterobacteria > Enterobacter)
Genes are placed on KEGG's reference pathway by orthology. The organism may not use every step.
Only part of this genome's gene assignments is listed here.

Reaction sequence 1 (genes listed for only part of it)
Step 1: L-Aspartate => 4-Phospho-L-aspartate. ATP + L-Aspartate <=> ADP + 4-Phospho-L-aspartate (R00480, EC 2.7.2.4). Catalysed by aspartate kinase: lysC (KGP24_01465); bifunctional aspartokinase / homoserine dehydrogenase 1: thrA (KGP24_03430).
Step 2: 4-Phospho-L-aspartate => L-Aspartate 4-semialdehyde. L-Aspartate 4-semialdehyde + Orthophosphate + NADP+ <=> 4-Phospho-L-aspartate + NADPH + H+ (R02291, EC 1.2.1.11). Catalysed by aspartate-semialdehyde dehydrogenase: asd (KGP24_21765).
Step 3: L-Aspartate 4-semialdehyde <=> L-Homoserine. L-Homoserine + NAD+ <=> L-Aspartate 4-semialdehyde + NADH + H+ (R01773, EC 1.1.1.3). Catalysed by bifunctional aspartokinase / homoserine dehydrogenase 1: thrA. Alternatively: L-Homoserine + NADP+ <=> L-Aspartate 4-semialdehyde + NADPH + H+ (R01775, EC 1.1.1.3). Catalysed by bifunctional aspartokinase / homoserine dehydrogenase 1: thrA.
Step 4: L-Homoserine => O-Phospho-L-homoserine. ATP + L-Homoserine <=> ADP + O-Phospho-L-homoserine (R01771, EC 2.7.1.39). Catalysed by homoserine kinase: thrB (KGP24_03435).
Step 5: O-Phospho-L-homoserine => L-Threonine. Reaction R01466.

Reaction sequence 2 (genes listed for only part of it)
Step 1: 3-Phospho-D-glycerate <=> 3-Phosphonooxypyruvate. Reaction R01513.
Step 2: 3-Phosphonooxypyruvate <=> O-Phospho-L-serine. O-Phospho-L-serine + 2-Oxoglutarate <=> 3-Phosphonooxypyruvate + L-Glutamate (R04173, EC 2.6.1.52). Catalysed by phosphoserine aminotransferase: serC (KGP24_07835).
Step 3: O-Phospho-L-serine => L-Serine. O-Phospho-L-serine + H2O <=> L-Serine + Orthophosphate (R00582, EC 3.1.3.3). Catalysed by phosphoserine phosphatase: serB (KGP24_03335).

Reaction sequence 3 (genes listed for only part of it)
Step 1: Glycine + Lipoylprotein => [Protein]-S8-aminomethyldihydrolipoyllysine + CO2. Reaction R03425.
Step 2: [Protein]-S8-aminomethyldihydrolipoyllysine + Tetrahydrofolate <=> Dihydrolipoylprotein + 5,10-Methylenetetrahydrofolate + Ammonia (R04125, EC 2.1.2.10). Catalysed by glycine cleavage system T protein (aminomethyltransferase): gcvT (KGP24_19025).
Step 3: Dihydrolipoylprotein => Lipoylprotein. Dihydrolipoylprotein + NAD+ <=> Lipoylprotein + NADH + H+ (R03815, EC 1.8.1.4). Catalysed by dihydrolipoyl dehydrogenase: lpdA (KGP24_03945).
Step 4: From the substrate of step 2: Glycine + Tetrahydrofolate => Ammonia + 5,10-Methylenetetrahydrofolate. Glycine + Tetrahydrofolate + NAD+ <=> 5,10-Methylenetetrahydrofolate + Ammonia + CO2 + NADH + H+ (R01221, EC 1.4.1.27). Catalysed by dihydrolipoyl dehydrogenase: lpdA; glycine cleavage system T protein (aminomethyltransferase): gcvT; glycine cleavage system H protein: gcvH (KGP24_19020).

Further reactions
* Glycine <=> L-Serine. 5,10-Methylenetetrahydrofolate + Glycine + H2O <=> Tetrahydrofolate + L-Serine (R00945, EC 2.1.2.1). Catalysed by glycine hydroxymethyltransferase: KGP24_16965.
* L-Serine => Pyruvate. L-Serine <=> Pyruvate + Ammonia (R00220, EC 4.3.1.19). Catalysed by threonine dehydratase: tdcB (KGP24_20380), ilvA (KGP24_22435).
* Choline => Betaine aldehyde. Choline + Acceptor <=> Betaine aldehyde + Reduced acceptor (R01025, EC 1.1.99.1). Catalysed by choline dehydrogenase: betA (KGP24_06210).
* L-Threonine <=> Glycine. L-Threonine <=> Glycine + Acetaldehyde (R00751, EC 4.1.2.48). Catalysed by threonine aldolase: ltaE (KGP24_07650).
* Glycine <=> L-2-Amino-3-oxobutanoic acid. Acetyl-CoA + Glycine <=> CoA + L-2-Amino-3-oxobutanoic acid (R00371, EC 2.3.1.29). Catalysed by glycine C-acetyltransferase: kbl (KGP24_00880).
* Aminoacetone => Methylglyoxal. Aminoacetone + H2O + Oxygen <=> Methylglyoxal + Ammonia + Hydrogen peroxide (R02529, EC 1.4.3.21). Catalysed by primary-amine oxidase: tynA (KGP24_11185).
* Glycine <=> L-Allothreonine. L-Allothreonine <=> Glycine + Acetaldehyde (R06171, EC 4.1.2.48). Catalysed by threonine aldolase: ltaE.
* L-Allothreonine => L-2-Amino-3-oxobutanoic acid. L-Allothreonine + NADP+ <=> L-2-Amino-3-oxobutanoic acid + NADPH + H+ (R10851, EC 1.1.1.381). Catalysed by 3-hydroxy acid dehydrogenase / malonic semialdehyde reductase: ydfG (KGP24_11125).
* L-Threonine => 2-Oxobutanoate. L-Threonine <=> 2-Oxobutanoate + Ammonia (R00996, EC 4.3.1.19). Catalysed by threonine dehydratase: tdcB, ilvA.
* D-Serine <=> Pyruvate. D-Serine <=> Pyruvate + Ammonia (R00221, EC 4.3.1.18). Catalysed by D-serine dehydratase: dsdA (KGP24_00115).
* L-Serine => Phosphatidylserine. CDP-diacylglycerol + L-Serine <=> CMP + Phosphatidylserine (R01800, EC 2.7.8.8). Catalysed by CDP-diacylglycerol---serine O-phosphatidyltransferase: pssA (KGP24_17140).
* L-Serine => L-Tryptophan. L-Serine + Indoleglycerol phosphate <=> L-Tryptophan + D-Glyceraldehyde 3-phosphate + H2O (R02722, EC 4.2.1.20). Catalysed by tryptophan synthase alpha chain: trpA (KGP24_13125).
* D-Glycerate <=> Hydroxypyruvate. D-Glycerate + NAD+ <=> Hydroxypyruvate + NADH + H+ (R01388, EC 1.1.1.81). Catalysed by glyoxylate/hydroxypyruvate reductase: ghrA (KGP24_08710).
* D-Glycerate <=> Hydroxypyruvate. D-Glycerate + NADP+ <=> Hydroxypyruvate + NADPH + H+ (R01392, EC 1.1.1.79, 1.1.1.81). Catalysed by glyoxylate/hydroxypyruvate reductase: ghrA.
* 2-Phospho-D-glycerate <=> 3-Phospho-D-glycerate (R01518, EC 5.4.2.11). Catalysed by 2,3-bisphosphoglycerate-dependent phosphoglycerate mutase: gpmA (KGP24_06970); 2,3-bisphosphoglycerate-dependent phosphoglycerate mutase: gpmB (KGP24_03380).

This pathway is Glycine, serine and threonine metabolism - Enterobacter sp. JBIWA008.
KEGG pathway env00260
Class: Metabolism > Amino acid metabolism
